AGORA2 Acinetobacter baumannii OIFC338: Lysine metabolism
Organism: Acinetobacter baumannii OIFC338
10 reactions and 16 genes.

1. 4-hydroxy-tetrahydrodipicolinate synthase
   L-Aspartate 4-semialdehyde + Pyruvate ⇌ 4-hydroxy-tetrahydrodipicolinate + H2O + H+  (cytosol)
   Genes: 903934.3.1161.peg or 903934.3.323.peg or 903934.3.87.peg

2. 4-hydroxy-tetrahydrodipicolinate reductase
   4-hydroxy-tetrahydrodipicolinate + H+ + NADH ⇌ H2O + NAD+ + 2,3,4,5-Tetrahydrodipicolinate  (cytosol)
   Genes: 903934.3.981.peg

3. tetrahydrodipicolinate succinylase, EC 2.3.1.117
   H2O + Succinyl-CoA + 2,3,4,5-Tetrahydrodipicolinate → CoA + N-Succinyl-2-L-amino-6-oxoheptanedioate  (cytosol)
   Genes: 903934.3.3351.peg

4. succinyldiaminopimelate transaminase, EC 2.6.1.17
   2-Oxoglutarate + N-Succinyl-LL-2,6-diaminoheptanedioate ⇌ L-glutamate + N-Succinyl-2-L-amino-6-oxoheptanedioate  (cytosol)
   Genes: 903934.3.1971_10.peg

5. Acetyl-L,L-diaminopimelate aminotransferase, EC 2.6.1.-
   2-Oxoglutarate + N6-Acetyl-LL-2,6-diaminoheptanedioate ⇌ N Acetyl L 2 amino 6 oxopimelate + L-glutamate  (cytosol)
   Genes: 903934.3.1349.peg or 903934.3.1812.peg or 903934.3.3368.peg

6. N-acetyl-L,L-diaminopimelate deacetylase, EC 3.5.1.47
   H2O + N6-Acetyl-LL-2,6-diaminoheptanedioate ⇌ LL-2,6-Diaminoheptanedioate + Acetate  (cytosol)
   Genes: 903934.3.3412_17.peg

7. diaminopimelate epimerase, EC 5.1.1.7
   LL-2,6-Diaminoheptanedioate ⇌ meso-2,6-Diaminoheptanedioate  (cytosol)
   Genes: ACIN7338_RS21790

8. diaminopimelate decarboxylase, EC 4.1.1.20
   meso-2,6-Diaminoheptanedioate + H+ → CO2 + L-lysine  (cytosol)
   Genes: 903934.3.1102_22.peg or 903934.3.1448_21.peg or 903934.3.3169_22.peg

9. Lysine 2,3-aminomutase (EC 5.4.3.2)
   L-lysine ⇌ (3S)-3,6-Diaminohexanoate  (cytosol)
   Genes: ACIN7338_RS23145

10. succinyl-diaminopimelate desuccinylase, EC 3.5.1.18
   H2O + N-Succinyl-LL-2,6-diaminoheptanedioate → LL-2,6-Diaminoheptanedioate + Succinate  (cytosol)
   Genes: 903934.3.1418.peg